One subsystem of AGORA2 Helicobacter pylori Gambia94 24, a genome-scale metabolic model of Helicobacter pylori Gambia94 24, version 2.01: 9 reactions and 11 genes.
Reactions are grouped by the subsystem they have in other AGORA2 strains.

1. Mannose-1-Phosphate Guanylyltransferase (GDP), EC 2.7.7.22
   GDP + H+ + D-Mannose 1-phosphate → GDP-alpha-D-mannose(2-) + phosphate  (cytoplasm)
   Genes: HPGAM_RS00220 or HPGAM_RS00220
   Rhea 12908; KEGG R00883; MetaNetX MNXR101376

2. GDP-D-Mannose Dehydratase, EC 4.2.1.47
   GDP-alpha-D-mannose(2-) → GDP-4-dehydro-6-deoxy-alpha-D-mannose(2-) + H2O  (cytoplasm)
   Genes: HPGAM_RS00225 or WP_000659847.1
   Rhea 23823; KEGG R00888; MetaNetX MNXR100377

3. GDP-L-Fucose Synthase, EC 1.1.1.271
   GDP-4-dehydro-6-deoxy-alpha-D-mannose(2-) + H+ + NADPH → GDP-L-fucose(2-) + NADP+  (cytoplasm)
   Genes: HPGAM_RS00230
   Rhea 18888; KEGG R05692; MetaNetX MNXR100108

4. Phosphomannomutase, EC 5.4.2.8
   D-Mannose 1-phosphate ⇌ D-Mannose 6-phosphate  (cytoplasm)
   Genes: HPGAM_RS06370
   Rhea 11143; KEGG R01818; MetaNetX MNXR101729

5. Mannose-6-Phosphate Isomerase, EC 5.3.1.8
   D-Mannose 6-phosphate ⇌ D-Fructose 6-phosphate  (cytoplasm)
   Genes: HPGAM_RS00220
   KEGG R01819; MetaNetX MNXR101382

6. salicylaldehyde:NAD+ oxidoreductase
   H2O + NAD+ + Salicylaldehyde ⇌ 2 H+ + NADH + Salicylic acid, o-Hydroxybenzoic acid  (cytoplasm)
   Genes: HPGAM_RS05905 or WP_000860888.1

7. xylose isomerase, EC 5.3.1.5
   D-glucose ⇌ D-Fructose  (cytoplasm)
   Genes: WP_000957661.1 or HPGAM_RS05795
   MetaNetX MNXR93649

8. Ketohexokinase, EC 2.7.1.3
   ATP + D-Fructose → ADP + D-Fructose 1-phosphate + H+  (cytoplasm)
   Genes: WP_041926115.1
   Rhea 18148; KEGG R00866; MetaNetX MNXR100936

9. D-Fructose 1-Phosphate D-Glyceraldehyde-3-Phosphate-Lyase, EC 4.1.2.13
   D-Fructose 1-phosphate ⇌ Dihydroxyacetone phosphate + D-Glyceraldehyde  (cytoplasm)
   Genes: HPGAM_RS00890
   Rhea 30854; KEGG R02568; MetaNetX MNXR99460

Genes: HPGAM_RS00890, HPGAM_RS00230, HPGAM_RS00225, WP_000659847.1, WP_041926115.1, HPGAM_RS00220, HPGAM_RS06370, HPGAM_RS05905, WP_000860888.1, WP_000957661.1, HPGAM_RS05795

Subsystem: Fructose and mannose metabolism